Cardiolipin Biosynthesis CL(18:1(11Z)/20:4(5Z,8Z,11Z,14Z)/20:4(5Z,8Z,11Z,14Z)/22:5(4Z,7Z,10Z,13Z,16Z)) (SMP0070636, PW071652)

Organism: Mus musculus
Category: Metabolic

Description
Cardiolipin (CL) is an important component of the inner mitochondrial membrane where it constitutes about 20% of the total lipid composition. It is essential for the optimal function of numerous enzymes that are involved in mitochondrial energy metabolism (Wikipedia). Cardiolipin biosynthesis occurs mainly in the mitochondria, but there also exists an alternative synthesis route for CDP-diacylglycerol that takes place in the endoplasmic reticulum. This second route may supplement this pathway. All membrane-localized enzymes are coloured dark green in the image. First, dihydroxyacetone phosphate (or glycerone phosphate) from glycolysis is used by the cytosolic enzyme glycerol-3-phosphate dehydrogenase [NAD(+)] to synthesize sn-glycerol 3-phosphate. Second, the mitochondrial outer membrane enzyme glycerol-3-phosphate acyltransferase esterifies an acyl-group to the sn-1 position of sn-glycerol 3-phosphate to form 1-acyl-sn-glycerol 3-phosphate (lysophosphatidic acid or LPA). Third, the enzyme 1-acyl-sn-glycerol-3-phosphate acyltransferase converts LPA into phosphatidic acid (PA or 1,2-diacyl-sn-glycerol 3-phosphate) by esterifying an acyl-group to the sn-2 position of the glycerol backbone. PA is then transferred to the inner mitochondrial membrane to continue cardiolipin synthesis. Fourth, magnesium-dependent phosphatidate cytidylyltransferase catalyzes the conversion of PA into CDP-diacylglycerol. Fifth, CDP-diacylglycerol--glycerol-3-phosphate 3-phosphatidyltransferase synthesizes phosphatidylglycerophosphate (PGP). Sixth, phosphatidylglycerophosphatase and protein-tyrosine phosphatase dephosphorylates PGP to form phosphatidylglycerol (PG). Last, cardiolipin synthase catalyzes the synthesis of cardiolipin by transferring a phosphatidyl group from a second CDP-diacylglycerol to PG. It requires a divalent metal cation cofactor.

Reactions and transport
1. NADH + Dihydroxyacetone phosphate + Hydrogen Ion => NAD + Glycerol 3-phosphate; catalyst: Glycerol-3-phosphate dehydrogenase [NAD(+)], cytoplasmic (Gpd1)
2. Glycerol 3-phosphate + cis-Vaccenoyl-CoA => Coenzyme A + LPA(18:1(11Z)/0:0); catalyst: Glycerol-3-phosphate acyltransferase 1, mitochondrial (Gpam)
3. Arachidonyl-CoA + LPA(18:1(11Z)/0:0) => Coenzyme A + PA(18:1(11Z)/20:4(5Z,8Z,11Z,14Z)); catalyst: 1-acyl-sn-glycerol-3-phosphate acyltransferase epsilon (Agpat5)
4. Transport: PA(18:1(11Z)/20:4(5Z,8Z,11Z,14Z)) [Mitochondrial Outer Membrane] => PA(18:1(11Z)/20:4(5Z,8Z,11Z,14Z)) [Mitochondrial Inner Membrane]
5. Cytidine triphosphate + PA(18:1(11Z)/20:4(5Z,8Z,11Z,14Z)) => CDP-DG(18:1(11Z)/20:4(5Z,8Z,11Z,14Z)) + Pyrophosphate; catalyst: Phosphatidate cytidylyltransferase 2 (Cds2); EC 2.7.7.41
6. CDP-DG(18:1(11Z)/20:4(5Z,8Z,11Z,14Z)) + Glycerol 3-phosphate => Cytidine monophosphate + PGP(18:1(11Z)/20:4(5Z,8Z,11Z,14Z)); catalyst: CDP-diacylglycerol--glycerol-3-phosphate 3-phosphatidyltransferase, mitochondrial (Pgs1); EC 2.7.8.5
7. Water + PGP(18:1(11Z)/20:4(5Z,8Z,11Z,14Z)) => PG(18:1(11Z)/20:4(5Z,8Z,11Z,14Z)) + Phosphate; catalyst: Phosphatidylglycerophosphatase and protein-tyrosine phosphatase 1 (Ptpmt1)
8. PG(18:1(11Z)/20:4(5Z,8Z,11Z,14Z)) + CDP-DG(20:4(5Z,8Z,11Z,14Z)/22:5(4Z,7Z,10Z,13Z,16Z)) => Cytidine monophosphate + CL(18:1(11Z)/20:4(5Z,8Z,11Z,14Z)/20:4(5Z,8Z,11Z,14Z)/22:5(4Z,7Z,10Z,13Z,16Z)); catalyst: Cardiolipin synthase (CMP-forming) (Crls1)

Linked pathways
Glycolysis via Dihydroxyacetone phosphate

Proteins
Glycerol-3-phosphate acyltransferase 1, mitochondrial (Gpam, Q61586); Phosphatidylglycerophosphatase and protein-tyrosine phosphatase 1 (Ptpmt1, Q66GT5); CDP-diacylglycerol--glycerol-3-phosphate 3-phosphatidyltransferase, mitochondrial (Pgs1, Q8BHF7); Phosphatidate cytidylyltransferase 2 (Cds2, Q99L43); 1-acyl-sn-glycerol-3-phosphate acyltransferase epsilon (Agpat5, Q9D1E8); Cardiolipin synthase (CMP-forming) (Crls1, Q80ZM8); Glycerol-3-phosphate dehydrogenase [NAD(+)], cytoplasmic (Gpd1, P13707)

Metabolites
Arachidonyl-CoA; CDP-DG(18:1(11Z)/20:4(5Z,8Z,11Z,14Z)); CDP-DG(20:4(5Z,8Z,11Z,14Z)/22:5(4Z,7Z,10Z,13Z,16Z)); CL(18:1(11Z)/20:4(5Z,8Z,11Z,14Z)/20:4(5Z,8Z,11Z,14Z)/22:5(4Z,7Z,10Z,13Z,16Z)); Coenzyme A; Cytidine monophosphate; Cytidine triphosphate; Dihydroxyacetone phosphate; Glycerol 3-phosphate; Hydrogen Ion; LPA(18:1(11Z)/0:0); NAD; NADH; PA(18:1(11Z)/20:4(5Z,8Z,11Z,14Z)); PG(18:1(11Z)/20:4(5Z,8Z,11Z,14Z)); PGP(18:1(11Z)/20:4(5Z,8Z,11Z,14Z)); Phosphate; Pyrophosphate; Water; cis-Vaccenoyl-CoA